A KEGG organism pathway
Organism: Marinobacter sp. RI1 (Prokaryotes > Bacteria > other Gammaproteobacteria > Marinobacter)
Genes are placed on KEGG's reference pathway by orthology. The organism may not use every step.
Only part of this genome's gene assignments is listed here.

Reactions
- dTDP-4-dehydro-beta-L-rhamnose => dTDP-L-rhamnose. dTDP-L-rhamnose + NADP+ <=> dTDP-4-dehydro-beta-L-rhamnose + NADPH + H+ (R02777, EC 1.1.1.133). Catalysed by dTDP-4-dehydrorhamnose reductase: rfbD (MspRI1_31820).

Name of this pathway: Polyketide sugar unit biosynthesis - Marinobacter sp. RI1
KEGG pathway mrx00523
Class: Metabolism > Metabolism of terpenoids and polyketides
